AGORA2 Bifidobacterium animalis lactis V9: Glycine, serine, alanine, and threonine metabolism
Organism: Bifidobacterium animalis lactis V9
14 reactions and 14 genes.

1. L-2-amino-3-oxobutanoate decarboxylation (spontaneous), EC 1.1.1.381
   L-2-amino-3-oxobutanoic acid + H+ => ammonioacetone + CO2  (cytosol)

2. aspartate kinase, irreversible
   L-aspartate + ATP => 4-Phospho-L-aspartate + ADP  (cytosol)
   Genes: 573236.5.peg.1044 or (573236.5.peg.219 and 573236.5.peg.220)

3. aspartate-semialdehyde dehydrogenase, EC 1.2.1.11
   L-Aspartate 4-semialdehyde + NADP+ + phosphate <=> 4-Phospho-L-aspartate + H+ + NADPH  (cytosol)
   Genes: 573236.5.peg.221

4. glycine cleavage complex, EC 2.1.2.10
   S-Aminomethyldihydrolipoylprotein + 5,6,7,8-Tetrahydrofolate => Dihydrolipolprotein + 5,10-Methylenetetrahydrofolate + Ammonium  (cytosol)
   Genes: 573236.5.peg.1380

5. glycine-cleavage complex, EC 1.8.1.4
   Dihydrolipolprotein + NAD+ => H+ + Lipoylprotein + NADH  (cytosol)
   Genes: (573236.5.peg.1380) or (573236.5.peg.1380)

6. homoserine dehydrogenase (NADH), EC 1.1.1.3
   L-homoserine + NAD+ <=> L-Aspartate 4-semialdehyde + H+ + NADH  (cytosol)
   Genes: 573236.5.peg.1426

7. homoserine dehydrogenase (NADPH), EC 1.1.1.3
   L-homoserine + NADP+ <=> L-Aspartate 4-semialdehyde + H+ + NADPH  (cytosol)
   Genes: 573236.5.peg.1426

8. homoserine kinase, EC 2.7.1.39
   ATP + L-homoserine => ADP + H+ + O-phosphonato-L-homoserine(2-)  (cytosol)
   Genes: 573236.5.peg.1425 or 573236.5.peg.1616

9. Threonine Synthase, EC 4.2.3.1
   H2O + O-phosphonato-L-homoserine(2-) => phosphate + L-threonine  (cytosol)
   Genes: 573236.5.peg.755

10. Threonine aldolase
   L-threonine => Acetaldehyde + Glycine  (cytosol)
   Genes: 573236.5.peg.631

11. L-Threonine Deaminase, EC 4.3.1.19
   L-threonine => 2-Oxobutanoate + Ammonium  (cytosol)
   Genes: 573236.5.peg.1589

12. 3-Phospho-D-glycerateNAD+ 2-oxidoreductase, EC 1.1.1.95
   3-Phospho-D-glycerate + NAD+ <=> 3-phosphonatooxypyruvate(3-) + H+ + NADH  (cytosol)
   Genes: 573236.5.peg.1224

13. Phosphoserine Transaminase, EC 2.6.1.52
   3-phosphonatooxypyruvate(3-) + L-glutamate => 2-Oxoglutarate + O-Phospho-L-serine  (cytosol)
   Genes: 573236.5.peg.466

14. Phosphoserine Phosphatase (L-Serine), EC 3.1.3.3
   H2O + O-Phospho-L-serine => phosphate + L-serine  (cytosol)
   Genes: 573236.5.peg.652

Genes: 573236.5.peg.221, 573236.5.peg.1044, 573236.5.peg.219, 573236.5.peg.220, 573236.5.peg.1380, 573236.5.peg.1426, 573236.5.peg.1425, 573236.5.peg.1616, 573236.5.peg.1224, 573236.5.peg.466, 573236.5.peg.652, 573236.5.peg.631, 573236.5.peg.1589, 573236.5.peg.755